Cardiolipin Biosynthesis CL(10:0/i-16:0/i-17:0/20:0) (SMP0181819, PW183511)

Organism: Homo sapiens
Category: Metabolic

Description
Cardiolipin (CL) is an important component of the inner mitochondrial membrane where it constitutes about 20% of the total lipid composition. It is essential for the optimal function of numerous enzymes that are involved in mitochondrial energy metabolism (Wikipedia). Cardiolipin biosynthesis occurs mainly in the mitochondria, but there also exists an alternative synthesis route for CDP-diacylglycerol that takes place in the endoplasmic reticulum. This second route may supplement this pathway. All membrane-localized enzymes are coloured dark green in the image. First, dihydroxyacetone phosphate (or glycerone phosphate) from glycolysis is used by the cytosolic enzyme glycerol-3-phosphate dehydrogenase [NAD(+)] to synthesize sn-glycerol 3-phosphate. Second, the mitochondrial outer membrane enzyme glycerol-3-phosphate acyltransferase esterifies an acyl-group to the sn-1 position of sn-glycerol 3-phosphate to form 1-acyl-sn-glycerol 3-phosphate (lysophosphatidic acid or LPA). Third, the enzyme 1-acyl-sn-glycerol-3-phosphate acyltransferase converts LPA into phosphatidic acid (PA or 1,2-diacyl-sn-glycerol 3-phosphate) by esterifying an acyl-group to the sn-2 position of the glycerol backbone. PA is then transferred to the inner mitochondrial membrane to continue cardiolipin synthesis. Fourth, magnesium-dependent phosphatidate cytidylyltransferase catalyzes the conversion of PA into CDP-diacylglycerol. Fifth, CDP-diacylglycerol--glycerol-3-phosphate 3-phosphatidyltransferase synthesizes phosphatidylglycerophosphate (PGP). Sixth, phosphatidylglycerophosphatase and protein-tyrosine phosphatase dephosphorylates PGP to form phosphatidylglycerol (PG). Last, cardiolipin synthase catalyzes the synthesis of cardiolipin by transferring a phosphatidyl group from a second CDP-diacylglycerol to PG. It requires a divalent metal cation cofactor.

References
PMID 16678169, PMID 21173190, PMID 22409430, PMID 18238778, PMID 16460752, PMID 24549054, PMID 7772607, PMID 14702039, PMID 17974005